Pathway: Metabolic pathways - Acinetobacter bouvetii (part 3 of 7)
KEGG pathway abou01100
Organism: Acinetobacter bouvetii (Prokaryotes > Bacteria > other Gammaproteobacteria > Acinetobacter)
The steps and any description are KEGG's general ones. This genome's genes are matched to them by orthology.

Tryptophan biosynthesis, chorismate => tryptophan (module M00023, complete in this genome)
Step 5: Indoleglycerol phosphate <=> L-Tryptophan. L-Serine + Indoleglycerol phosphate <=> L-Tryptophan + D-Glyceraldehyde 3-phosphate + H2O (R02722, EC 4.2.1.20). Catalysed by tryptophan synthase alpha chain: trpA (ACBO_06150); tryptophan synthase beta chain: trpB (ACBO_06070), trpB2 (ACBO_17800).

Glyoxylate cycle (module M00012, complete in this genome)
Step 1: Acetyl-CoA + Oxaloacetate <=> Citrate. Reaction R00351 (gltA, prpC_1, prpC_2), as in step 1 of module M00009.
Step 2: Citrate <=> cis-Aconitate. Reaction R01325 (acnB), as in step 2 of module M00009.
Step 3: cis-Aconitate <=> Isocitrate. Reaction R01900 (acnB), as in step 2 of module M00009.
Step 4: Isocitrate <=> Glyoxylate. Isocitrate <=> Succinate + Glyoxylate (R00479, EC 4.1.3.1). Catalysed by isocitrate/methylisocitrate lyase: aceA.
Step 5: Acetyl-CoA + Glyoxylate <=> (S)-Malate. (S)-Malate + CoA <=> Acetyl-CoA + H2O + Glyoxylate (R00472, EC 2.3.3.9). Catalysed by malate synthase: glcB (ACBO_19200).
Step 6: (S)-Malate <=> Oxaloacetate. Reaction R00342 (mdh), as in step 10 of module M00009.

Threonine biosynthesis, aspartate => homoserine => threonine (module M00018, complete in this genome)
Step 1: L-Aspartate <=> 4-Phospho-L-aspartate. Reaction R00480 (lysC), as in step 1 of module M00016.
Step 2: 4-Phospho-L-aspartate <=> L-Aspartate 4-semialdehyde. Reaction R02291 (asd), as in step 2 of module M00016.
Step 3: L-Aspartate 4-semialdehyde <=> L-Homoserine. L-Homoserine + NAD+ <=> L-Aspartate 4-semialdehyde + NADH + H+ (R01773, EC 1.1.1.3). Catalysed by homoserine dehydrogenase: hom (ACBO_02170). Alternatively: L-Homoserine + NADP+ <=> L-Aspartate 4-semialdehyde + NADPH + H+ (R01775, EC 1.1.1.3). Catalysed by homoserine dehydrogenase: hom.
Step 4: L-Homoserine <=> O-Phospho-L-homoserine. ATP + L-Homoserine <=> ADP + O-Phospho-L-homoserine (R01771, EC 2.7.1.39). Catalysed by phosphoserine / homoserine phosphotransferase: thrH (ACBO_07950); homoserine kinase type II: thrB (ACBO_29110).
Step 5: O-Phospho-L-homoserine <=> L-Threonine. O-Phospho-L-homoserine + H2O <=> L-Threonine + Orthophosphate (R01466, EC 4.2.3.1). Catalysed by threonine synthase: thrC (ACBO_02160).

Pyrimidine deoxyribonucleotide biosynthesis, UDP => dTTP (module M00938, complete in this genome)
Step 1: UDP <=> dUDP. Reaction R02018 (nrdA, nrdB), as in step 7 of module M00053.
Step 2: dUDP <=> dUTP. Reaction R02331 (ndk), as in step 8 of module M00053.
Step 3: dUTP <=> dUMP. dUTP + H2O <=> dUMP + Diphosphate (R02100, EC 3.6.1.23). Catalysed by dUTP diphosphatase: dut (ACBO_07380).
Step 4: dUMP <=> dTMP. dUMP + 5,10-Methylenetetrahydrofolate <=> Dihydrofolate + dTMP (R02101, EC 2.1.1.45). Catalysed by thymidylate synthase: thyA (ACBO_26930).
Step 5: dTMP <=> dTDP. ATP + dTMP <=> ADP + dTDP (R02094, EC 2.7.4.9). Catalysed by dTMP kinase: tmk (ACBO_20680).
Step 6: dTDP <=> dTTP. ATP + dTDP <=> ADP + dTTP (R02093, EC 2.7.4.6). Catalysed by nucleoside-diphosphate kinase: ndk.

Ornithine biosynthesis, glutamate => ornithine (module M00028, complete in this genome)
Step 1: L-Glutamate <=> N-Acetyl-L-glutamate. Acetyl-CoA + L-Glutamate <=> CoA + N-Acetyl-L-glutamate (R00259, EC 2.3.1.1). Catalysed by glutamate N-acetyltransferase / amino-acid N-acetyltransferase: argJ (ACBO_06240); amino-acid N-acetyltransferase: argA (ACBO_30570).
Step 2: N-Acetyl-L-glutamate <=> N-Acetyl-L-glutamate 5-phosphate. ATP + N-Acetyl-L-glutamate <=> ADP + N-Acetyl-L-glutamate 5-phosphate (R02649, EC 2.7.2.8). Catalysed by acetylglutamate kinase: argB (ACBO_07400).
Step 3: N-Acetyl-L-glutamate 5-phosphate <=> N-Acetyl-L-glutamate 5-semialdehyde. N-Acetyl-L-glutamate 5-semialdehyde + Orthophosphate + NADP+ <=> N-Acetyl-L-glutamate 5-phosphate + NADPH + H+ (R03443, EC 1.2.1.38). Catalysed by N-acetyl-gamma-glutamyl-phosphate reductase: argC (ACBO_14570).
Step 4: N-Acetyl-L-glutamate 5-semialdehyde <=> N-Acetylornithine. N-Acetylornithine + 2-Oxoglutarate <=> N-Acetyl-L-glutamate 5-semialdehyde + L-Glutamate (R02283, EC 2.6.1.11). Catalysed by acetylornithine/N-succinyldiaminopimelate aminotransferase: argD.
Step 5: N-Acetylornithine <=> L-Ornithine. N-Acetylornithine + L-Glutamate <=> L-Ornithine + N-Acetyl-L-glutamate (R02282, EC 2.3.1.35). Catalysed by glutamate N-acetyltransferase / amino-acid N-acetyltransferase: argJ.

Guanine ribonucleotide biosynthesis, IMP => GDP,GTP (module M00050, complete in this genome)
Step 1: IMP <=> Xanthosine 5'-phosphate. IMP + NAD+ + H2O <=> Xanthosine 5'-phosphate + NADH + H+ (R01130, EC 1.1.1.205). Catalysed by IMP dehydrogenase: guaB (ACBO_29710).
Step 2: Xanthosine 5'-phosphate <=> GMP. ATP + Xanthosine 5'-phosphate + Ammonia <=> AMP + Diphosphate + GMP (R01230, EC 6.3.5.2). Catalysed by GMP synthase (glutamine-hydrolysing): guaA (ACBO_01100), yfeJ_2 (ACBO_13240). Alternatively: ATP + Xanthosine 5'-phosphate + L-Glutamine + H2O <=> AMP + Diphosphate + GMP + L-Glutamate (R01231, EC 6.3.5.2). Catalysed by GMP synthase (glutamine-hydrolysing): guaA, yfeJ_2.
Step 3: GMP <=> GDP. ATP + GMP <=> ADP + GDP (R00332, EC 2.7.4.8). Catalysed by guanylate kinase: gmk (ACBO_03060).
Step 4: GDP <=> GTP. ATP + GDP <=> ADP + GTP (R00330, EC 2.7.4.6). Catalysed by nucleoside-diphosphate kinase: ndk.

Pyrimidine ribonucleotide biosynthesis, UMP => UDP/UTP,CDP/CTP (module M00052, complete in this genome)
Step 1: UMP <=> UDP. ATP + UMP <=> ADP + UDP (R00158, EC 2.7.4.22). Catalysed by uridylate kinase: pyrH (ACBO_13730).
Step 2: UDP <=> UTP. ATP + UDP <=> ADP + UTP (R00156, EC 2.7.4.6). Catalysed by nucleoside-diphosphate kinase: ndk.
Step 3: UTP <=> CTP. ATP + UTP + Ammonia <=> ADP + Orthophosphate + CTP (R00571, EC 6.3.4.2). Catalysed by CTP synthase: pyrG (ACBO_18060). Alternatively: ATP + UTP + L-Glutamine + H2O <=> ADP + Orthophosphate + CTP + L-Glutamate (R00573, EC 6.3.4.2). Catalysed by CTP synthase: pyrG.
Step 4: CTP <=> CDP. ATP + CDP <=> ADP + CTP (R00570, EC 2.7.4.6). Catalysed by nucleoside-diphosphate kinase: ndk.

Pentose phosphate pathway, non-oxidative phase, fructose-6P => ribose-5P (module M00007, complete in this genome)
Step 1: D-Fructose 6-phosphate + D-Glyceraldehyde 3-phosphate <=> D-Erythrose 4-phosphate + D-Xylulose 5-phosphate (R01067, EC 2.2.1.1). Catalysed by transketolase: tktA (ACBO_13160).
Step 2: D-Erythrose 4-phosphate + D-Fructose 6-phosphate <=> Sedoheptulose 7-phosphate + D-Glyceraldehyde 3-phosphate. Sedoheptulose 7-phosphate + D-Glyceraldehyde 3-phosphate <=> D-Erythrose 4-phosphate + D-Fructose 6-phosphate (R08575, EC 2.2.1.2). Catalysed by transaldolase: tal (ACBO_19010).
Step 3: Sedoheptulose 7-phosphate + D-Glyceraldehyde 3-phosphate <=> D-Ribose 5-phosphate + D-Xylulose 5-phosphate (R01641, EC 2.2.1.1). Catalysed by transketolase: tktA.
Step 4: D-Xylulose 5-phosphate <=> D-Ribulose 5-phosphate. D-Ribulose 5-phosphate <=> D-Xylulose 5-phosphate (R01529, EC 5.1.3.1). Catalysed by ribulose-phosphate 3-epimerase: rpe (ACBO_06570).
Step 5: D-Ribulose 5-phosphate <=> D-Ribose 5-phosphate. D-Ribose 5-phosphate <=> D-Ribulose 5-phosphate (R01056, EC 5.3.1.6). Catalysed by ribose 5-phosphate isomerase A: rpiA (ACBO_14550).

Coenzyme A biosynthesis, pantothenate => CoA (module M00120, complete in this genome)
Step 1: Pantothenate <=> D-4'-Phosphopantothenate. ATP + Pantothenate <=> ADP + D-4'-Phosphopantothenate (R03018, EC 2.7.1.33). Catalysed by type III pantothenate kinase: coaX (ACBO_06770).
Step 2: D-4'-Phosphopantothenate <=> (R)-4'-Phosphopantothenoyl-L-cysteine. CTP + D-4'-Phosphopantothenate + L-Cysteine <=> CMP + Diphosphate + (R)-4'-Phosphopantothenoyl-L-cysteine (R04231, EC 6.3.2.5). Catalysed by phosphopantothenoylcysteine decarboxylase / phosphopantothenate---cysteine ligase: dfp (ACBO_04800).
Step 3: (R)-4'-Phosphopantothenoyl-L-cysteine <=> Pantetheine 4'-phosphate. (R)-4'-Phosphopantothenoyl-L-cysteine <=> Pantetheine 4'-phosphate + CO2 (R03269, EC 4.1.1.36). Catalysed by phosphopantothenoylcysteine decarboxylase / phosphopantothenate---cysteine ligase: dfp.
Step 4: Pantetheine 4'-phosphate <=> Dephospho-CoA. ATP + Pantetheine 4'-phosphate <=> Diphosphate + Dephospho-CoA (R03035, EC 2.7.7.3). Catalysed by pantetheine-phosphate adenylyltransferase: coaD (ACBO_08860).
Step 5: Dephospho-CoA <=> CoA. ATP + Dephospho-CoA <=> ADP + CoA (R00130, EC 2.7.1.24). Catalysed by dephospho-CoA kinase: coaE (ACBO_02450).

Biotin biosynthesis, pimeloyl-ACP/CoA => biotin (module M00123, complete in this genome)
Step 1: Pimeloyl-[acyl-carrier protein] <=> 8-Amino-7-oxononanoate. Pimeloyl-[acyl-carrier protein] + L-Alanine <=> 8-Amino-7-oxononanoate + Acyl-carrier protein + CO2 (R10124, EC 2.3.1.47). Catalysed by 8-amino-7-oxononanoate synthase: bioF (ACBO_06920).
Step 2: New starting compound: Pimeloyl-CoA <=> 8-Amino-7-oxononanoate. Pimeloyl-CoA + L-Alanine <=> 8-Amino-7-oxononanoate + CoA + CO2 (R03210, EC 2.3.1.47). Catalysed by 8-amino-7-oxononanoate synthase: bioF.
Step 3: 8-Amino-7-oxononanoate <=> 7,8-Diaminononanoate. S-Adenosyl-L-methionine + 8-Amino-7-oxononanoate <=> S-Adenosyl-4-methylthio-2-oxobutanoate + 7,8-Diaminononanoate (R03231, EC 2.6.1.62). Catalysed by adenosylmethionine---8-amino-7-oxononanoate aminotransferase: bioA (ACBO_06910).
Step 4: 7,8-Diaminononanoate <=> Dethiobiotin. ATP + 7,8-Diaminononanoate + CO2 <=> ADP + Orthophosphate + Dethiobiotin (R03182, EC 6.3.3.3). Catalysed by dethiobiotin synthetase: bioD (ACBO_06940).
Step 5: Dethiobiotin <=> Biotin. Dethiobiotin + Sulfur donor + 2 S-Adenosyl-L-methionine + 2 e- + 2 H+ <=> Biotin + 2 L-Methionine + 2 5'-Deoxyadenosine (R01078, EC 2.8.1.6). Catalysed by biotin synthase: bioB (ACBO_11890).

Homoprotocatechuate degradation, homoprotocatechuate => 2-oxohept-3-enedioate (module M00533, complete in this genome)
Step 1: 3,4-Dihydroxyphenylacetate <=> 2-Hydroxy-5-carboxymethylmuconate semialdehyde. 3,4-Dihydroxyphenylacetate + Oxygen <=> 2-Hydroxy-5-carboxymethylmuconate semialdehyde (R03303, EC 1.13.11.15). Catalysed by 3,4-dihydroxyphenylacetate 2,3-dioxygenase: hpcB (ACBO_11670).
Step 2: 2-Hydroxy-5-carboxymethylmuconate semialdehyde <=> 5-Carboxymethyl-2-hydroxymuconate. 2-Hydroxy-5-carboxymethylmuconate semialdehyde + NAD+ + H2O <=> 5-Carboxymethyl-2-hydroxymuconate + NADH + H+ (R04418, EC 1.2.1.60). Catalysed by 5-carboxymethyl-2-hydroxymuconic-semialdehyde dehydrogenase: hpcC (ACBO_11660).
Step 3: 5-Carboxymethyl-2-hydroxymuconate <=> 5-Carboxy-2-oxohept-3-enedioate (R04379, EC 5.3.3.10). Catalysed by 5-carboxymethyl-2-hydroxymuconate isomerase: hpcD (ACBO_11680), ACBO_24790.
Step 4: 5-Carboxy-2-oxohept-3-enedioate <=> 2-Hydroxyhepta-2,4-dienedioate. 5-Carboxy-2-oxohept-3-enedioate <=> 2-Hydroxyhepta-2,4-dienedioate + CO2 (R04380, EC 4.1.1.68). Catalysed by 5-oxopent-3-ene-1,2,5-tricarboxylate decarboxylase / 2-hydroxyhepta-2,4-diene-1,7-dioate isomerase: ACBO_11640, ACBO_11650.
Step 5: 2-Hydroxyhepta-2,4-dienedioate <=> 2-Oxohept-3-enedioate. 2-Oxohept-3-enedioate <=> 2-Hydroxyhepta-2,4-dienedioate (R04134, EC 5.3.3.-). Catalysed by 5-oxopent-3-ene-1,2,5-tricarboxylate decarboxylase / 2-hydroxyhepta-2,4-diene-1,7-dioate isomerase: ACBO_11640, ACBO_11650.

Adenine ribonucleotide biosynthesis, IMP => ADP,ATP (module M00049, complete in this genome)
Step 1: IMP <=> N6-(1,2-Dicarboxyethyl)-AMP. GTP + IMP + L-Aspartate <=> GDP + Orthophosphate + N6-(1,2-Dicarboxyethyl)-AMP (R01135, EC 6.3.4.4). Catalysed by adenylosuccinate synthase: purA (ACBO_11090).
Step 2: N6-(1,2-Dicarboxyethyl)-AMP <=> AMP. N6-(1,2-Dicarboxyethyl)-AMP <=> Fumarate + AMP (R01083, EC 4.3.2.2). Catalysed by adenylosuccinate lyase: purB.
Step 3: AMP <=> ADP. ATP + AMP <=> 2 ADP (R00127, EC 2.7.4.3). Catalysed by adenylate kinase: adk (ACBO_22520).
Step 4: ADP <=> ATP. ATP + NDP <=> ADP + Nucleoside triphosphate (R00331, EC 2.7.4.6). Catalysed by nucleoside-diphosphate kinase: ndk.

CMP-KDO biosynthesis, ribulose-5P => CMP-KDO (module M00063, complete in this genome)
Step 1: D-Ribulose 5-phosphate <=> D-Arabinose 5-phosphate. D-Arabinose 5-phosphate <=> D-Ribulose 5-phosphate (R01530, EC 5.3.1.13). Catalysed by arabinose-5-phosphate isomerase: kdsD (ACBO_13280).
Step 2: D-Arabinose 5-phosphate <=> 3-Deoxy-D-manno-octulosonate 8-phosphate. 3-Deoxy-D-manno-octulosonate 8-phosphate + Orthophosphate <=> Phosphoenolpyruvate + D-Arabinose 5-phosphate + H2O (R03254, EC 2.5.1.55). Catalysed by 2-dehydro-3-deoxyphosphooctonate aldolase (KDO 8-P synthase): kdsA (ACBO_18050).
Step 3: 3-Deoxy-D-manno-octulosonate 8-phosphate <=> 3-Deoxy-D-manno-octulosonate. 3-Deoxy-D-manno-octulosonate 8-phosphate + H2O <=> 3-Deoxy-D-manno-octulosonate + Orthophosphate (R03350, EC 3.1.3.45). Catalysed by 3-deoxy-D-manno-octulosonate 8-phosphate phosphatase (KDO 8-P phosphatase): kdsC (ACBO_13290).
Step 4: 3-Deoxy-D-manno-octulosonate <=> CMP-3-deoxy-D-manno-octulosonate. CTP + 3-Deoxy-D-manno-octulosonate <=> Diphosphate + CMP-3-deoxy-D-manno-octulosonate (R03351, EC 2.7.7.38). Catalysed by 3-deoxy-manno-octulosonate cytidylyltransferase (CMP-KDO synthetase): kdsB (ACBO_19440).

Histidine degradation, histidine => N-formiminoglutamate => glutamate (module M00045, complete in this genome)
Step 1: L-Histidine <=> Urocanate. L-Histidine <=> Urocanate + Ammonia (R01168, EC 4.3.1.3). Catalysed by histidine ammonia-lyase: hutH_1 (ACBO_05380), hutH_2 (ACBO_10350).
Step 2: Urocanate <=> 4-Imidazolone-5-propanoate. 4-Imidazolone-5-propanoate <=> Urocanate + H2O (R02914, EC 4.2.1.49). Catalysed by urocanate hydratase: hutU (ACBO_10340).
Step 3: 4-Imidazolone-5-propanoate <=> N-Formimino-L-glutamate. 4-Imidazolone-5-propanoate + H2O <=> N-Formimino-L-glutamate (R02288, EC 3.5.2.7). Catalysed by imidazolonepropionase: hutI (ACBO_10370).
Step 4: N-Formimino-L-glutamate <=> N-Formyl-L-glutamate. Reaction R02286. No gene is listed for this step.
Step 5: N-Formyl-L-glutamate <=> L-Glutamate. Reaction R00525. No gene is listed for this step.
- Alternative to steps 4-5: N-Formimino-L-glutamate <=> L-Glutamate. N-Formimino-L-glutamate + H2O <=> L-Glutamate + Formamide (R02285, EC 3.5.3.8). Catalysed by formiminoglutamase: hutG (ACBO_10380).

Catechol ortho-cleavage, catechol => 3-oxoadipate (module M00568, complete in this genome)
Step 1: Catechol <=> cis,cis-Muconate. Catechol + Oxygen <=> cis,cis-Muconate (R00817, EC 1.13.11.1). Catalysed by catechol 1,2-dioxygenase: catA (ACBO_16010).
Step 2: cis,cis-Muconate <=> (S)-5-Oxo-2,5-dihydrofuran-2-acetate (R06989, EC 5.5.1.1). Catalysed by muconate cycloisomerase: catB (ACBO_15990).
Step 3: (S)-5-Oxo-2,5-dihydrofuran-2-acetate <=> 2-Oxo-2,3-dihydrofuran-5-acetate (R06990, EC 5.3.3.4). Catalysed by muconolactone D-isomerase: catC (ACBO_16000).
Step 4: 2-Oxo-2,3-dihydrofuran-5-acetate <=> 3-Oxoadipate. 2-Oxo-2,3-dihydrofuran-5-acetate + H2O <=> 3-Oxoadipate (R02991, EC 3.1.1.24). Catalysed by 3-oxoadipate enol-lactonase: pcaD (ACBO_10010), catD_1 (ACBO_15440), catD_2 (ACBO_16100).

Leucine biosynthesis, 2-oxoisovalerate => 2-oxoisocaproate (module M00432, complete in this genome)
Step 1: 3-Methyl-2-oxobutanoic acid + Acetyl-CoA <=> alpha-Isopropylmalate. alpha-Isopropylmalate + CoA <=> Acetyl-CoA + 3-Methyl-2-oxobutanoic acid + H2O (R01213, EC 2.3.3.13). Catalysed by 2-isopropylmalate synthase: leuA (ACBO_26750).
Step 2: alpha-Isopropylmalate => (2R,3S)-3-Isopropylmalate. alpha-Isopropylmalate <=> 2-Isopropylmaleate + H2O (R03968, EC 4.2.1.33). Catalysed by 3-isopropylmalate/(R)-2-methylmalate dehydratase large subunit: leuC (ACBO_27400); 3-isopropylmalate/(R)-2-methylmalate dehydratase small subunit: leuD (ACBO_27390). Then: (2R,3S)-3-Isopropylmalate <=> 2-Isopropylmaleate + H2O (R04001, EC 4.2.1.33). Catalysed by 3-isopropylmalate/(R)-2-methylmalate dehydratase large subunit: leuC; 3-isopropylmalate/(R)-2-methylmalate dehydratase small subunit: leuD.
Step 3: (2R,3S)-3-Isopropylmalate <=> 4-Methyl-2-oxopentanoate. (2R,3S)-3-Isopropylmalate + NAD+ <=> (2S)-2-Isopropyl-3-oxosuccinate + NADH + H+ (R04426, EC 1.1.1.85). Catalysed by 3-isopropylmalate dehydrogenase: leuB (ACBO_27370). Then: 4-Methyl-2-oxopentanoate + CO2 <=> (2S)-2-Isopropyl-3-oxosuccinate (R01652). Non-enzymatic.

Fatty acid biosynthesis, initiation (module M00082, complete in this genome)
Step 1: Acetyl-CoA <=> Malonyl-CoA. ATP + Acetyl-CoA + HCO3- <=> ADP + Orthophosphate + Malonyl-CoA (R00742, EC 6.4.1.2). Catalysed by acetyl-CoA carboxylase, biotin carboxylase subunit: accC (ACBO_14990); acetyl-CoA carboxylase carboxyl transferase subunit alpha: accA (ACBO_25760); acetyl-CoA carboxylase carboxyl transferase subunit beta: accD (ACBO_06160); acetyl-CoA carboxylase biotin carboxyl carrier protein: accB (ACBO_15000).
Step 2: Malonyl-CoA <=> Malonyl-[acyl-carrier protein]. Malonyl-CoA + Acyl-carrier protein <=> CoA + Malonyl-[acyl-carrier protein] (R01626, EC 2.3.1.39). Catalysed by [acyl-carrier-protein] S-malonyltransferase: fabD (ACBO_07040).
Step 3: From the substrate of step 1: Acetyl-CoA <=> Acetyl-[acyl-carrier protein]. Reaction R01624. No gene is listed for this step.
Step 4: Acetyl-[acyl-carrier protein] + Malonyl-[acyl-carrier protein] <=> Acetoacetyl-[acp]. Reaction R04355 (oxsM, fabB, fabF), as in step 1 of module M00083.
- Alternative to steps 3-4: Acetyl-CoA + Malonyl-[acyl-carrier protein] <=> Acetoacetyl-[acp]. Acetyl-CoA + Malonyl-[acyl-carrier protein] <=> Acetoacetyl-[acp] + CoA + CO2 (R10707, EC 2.3.1.180). Catalysed by 3-oxoacyl-[acyl-carrier-protein] synthase III: ACBO_17090.

Lipoic acid biosynthesis, plants and bacteria, octanoyl-ACP => dihydrolipoyl-E2/H (module M00881, complete in this genome)
Step 1: Octanoyl-[acp] <=> [Lipoyl-carrier protein E2]-N6-octanoyl-L-lysine. Octanoyl-[acp] + Lipoyl-carrier protein E2 <=> [Lipoyl-carrier protein E2]-N6-octanoyl-L-lysine + Acyl-carrier protein (R12427, EC 2.3.1.181). Catalysed by lipoyl(octanoyl) transferase: lipB (ACBO_08550).
Step 2: [Lipoyl-carrier protein E2]-N6-octanoyl-L-lysine <=> Enzyme N6-(dihydrolipoyl)lysine. [Lipoyl-carrier protein E2]-N6-octanoyl-L-lysine + [Fe-S] cluster scaffold protein carrying a [4Fe-4S]2+ cluster + 2 S-Adenosyl-L-methionine + 2 Reduced [2Fe-2S] ferredoxin + 8 H+ <=> Enzyme N6-(dihydrolipoyl)lysine + [Fe-S] cluster scaffold protein + 2 Hydrogen sulfide + 4 Fe2+ + 2 L-Methionine + 2 5'-Deoxyadenosine + 2 Oxidized [2Fe-2S] ferredoxin (R12423, EC 2.8.1.8). Catalysed by lipoyl synthase: lipA (ACBO_20360).
Step 3: From the substrate of step 1: Octanoyl-[acp] <=> [Glycine cleavage system H]-N6-octanoyl-L-lysine. Octanoyl-[acp] + Glycine cleavage system H <=> [Glycine cleavage system H]-N6-octanoyl-L-lysine + Acyl-carrier protein (R12428, EC 2.3.1.181). Catalysed by lipoyl(octanoyl) transferase: lipB.
Step 4: [Glycine cleavage system H]-N6-octanoyl-L-lysine <=> Dihydrolipoylprotein. [Glycine cleavage system H]-N6-octanoyl-L-lysine + [Fe-S] cluster scaffold protein carrying a [4Fe-4S]2+ cluster + 2 S-Adenosyl-L-methionine + 2 Reduced [2Fe-2S] ferredoxin + 8 H+ <=> Dihydrolipoylprotein + [Fe-S] cluster scaffold protein + 2 Hydrogen sulfide + 4 Fe2+ + 2 L-Methionine + 2 5'-Deoxyadenosine + 2 Oxidized [2Fe-2S] ferredoxin (R12424, EC 2.8.1.8). Catalysed by lipoyl synthase: lipA.

Thiamine salvage pathway, HMP/HET => TMP (module M00899, complete in this genome)
Step 1: 5-(2-Hydroxyethyl)-4-methylthiazole <=> 4-Methyl-5-(2-phosphooxyethyl)thiazole. ATP + 5-(2-Hydroxyethyl)-4-methylthiazole <=> ADP + 4-Methyl-5-(2-phosphooxyethyl)thiazole (R04448, EC 2.7.1.50). Catalysed by hydroxyethylthiazole kinase: thiM (ACBO_19140).
Step 2: New starting compound: 4-Amino-5-hydroxymethyl-2-methylpyrimidine <=> 4-Amino-2-methyl-5-(phosphooxymethyl)pyrimidine. ATP + 4-Amino-5-hydroxymethyl-2-methylpyrimidine <=> ADP + 4-Amino-2-methyl-5-(phosphooxymethyl)pyrimidine (R03471, EC 2.7.1.49). Catalysed by hydroxymethylpyrimidine/phosphomethylpyrimidine kinase: thiED (ACBO_24730).
Step 3: 4-Amino-2-methyl-5-(phosphooxymethyl)pyrimidine <=> 4-Amino-5-hydroxymethyl-2-methylpyrimidine diphosphate. ATP + 4-Amino-2-methyl-5-(phosphooxymethyl)pyrimidine <=> ADP + 4-Amino-5-hydroxymethyl-2-methylpyrimidine diphosphate (R04509, EC 2.7.4.7). Catalysed by hydroxymethylpyrimidine/phosphomethylpyrimidine kinase: thiED.
Step 4: 4-Amino-5-hydroxymethyl-2-methylpyrimidine diphosphate + 4-Methyl-5-(2-phosphooxyethyl)thiazole <=> Thiamin monophosphate. 4-Amino-5-hydroxymethyl-2-methylpyrimidine diphosphate + 4-Methyl-5-(2-phosphooxyethyl)thiazole <=> Diphosphate + Thiamin monophosphate (R03223, EC 2.5.1.3). Catalysed by thiamine-phosphate pyrophosphorylase: thiE (ACBO_12840).

UDP-GalNAcA biosynthesis, UDP-GlcNAc => UDP-GalNAcA (module M01036, complete in this genome)
Step 1: UDP-N-acetyl-alpha-D-glucosamine <=> UDP-N-acetyl-2-amino-2-deoxy-D-glucuronate. UDP-N-acetyl-alpha-D-glucosamine + 2 NAD+ + H2O <=> UDP-N-acetyl-2-amino-2-deoxy-D-glucuronate + 2 NADH + 2 H+ (R00421, EC 1.1.1.136). Catalysed by UDP-N-acetyl-D-glucosamine/UDP-N-acetyl-D-galactosamine dehydrogenase: wbpO_1 (ACBO_00630), wbpO_2 (ACBO_00720).
Step 2: UDP-N-acetyl-2-amino-2-deoxy-D-glucuronate <=> UDP-N-acetyl-D-galactosaminuronic acid (R08706, EC 5.1.3.45). Catalysed by UDP-N-acetylglucosamine/UDP-N-acetyl-alpha-D-glucosaminouronate 4-epimerase: wbpP_1 (ACBO_00640), wbpP_2 (ACBO_00730).
Step 3: From the substrate of step 1: UDP-N-acetyl-alpha-D-glucosamine <=> UDP-N-acetyl-D-galactosamine (R00418, EC 5.1.3.7). Catalysed by UDP-N-acetylglucosamine/UDP-N-acetyl-alpha-D-glucosaminouronate 4-epimerase: wbpP_1, wbpP_2.
Step 4: UDP-N-acetyl-D-galactosamine <=> UDP-N-acetyl-D-galactosaminuronic acid. UDP-N-acetyl-D-galactosamine + 2 NAD+ + H2O <=> UDP-N-acetyl-D-galactosaminuronic acid + 2 NADH + 2 H+ (R06894, EC 1.1.1.-). Catalysed by UDP-N-acetyl-D-glucosamine/UDP-N-acetyl-D-galactosamine dehydrogenase: wbpO_1, wbpO_2.

UDP-MurNAc biosynthesis, anhMurNAc => UDP-MurNAc (module M00996, complete in this genome)
Step 1: 1,6-Anhydro-N-acetyl-beta-muramate <=> N-Acetylmuramic acid 6-phosphate. ATP + 1,6-Anhydro-N-acetyl-beta-muramate + H2O <=> ADP + N-Acetylmuramic acid 6-phosphate (R12755, EC 2.7.1.170). Catalysed by anhydro-N-acetylmuramic acid kinase: anmK (ACBO_30780).
Step 2: N-Acetylmuramic acid 6-phosphate <=> N-Acetylmuramate. N-Acetylmuramic acid 6-phosphate + H2O <=> N-Acetylmuramate + Orthophosphate (R11785, EC 3.1.3.105). Catalysed by N-acetyl-D-muramate 6-phosphate phosphatase: gph2 (ACBO_30520).
Step 3: N-Acetylmuramate <=> N-Acetylmuramic acid alpha-1-phosphate. N-Acetylmuramate + ATP <=> N-Acetylmuramic acid alpha-1-phosphate + ADP (R11024, EC 2.7.1.221). Catalysed by N-acetylmuramate 1-kinase: ACBO_19530.
Step 4: N-Acetylmuramic acid alpha-1-phosphate <=> UDP-N-acetylmuramate. N-Acetylmuramic acid alpha-1-phosphate + UTP <=> UDP-N-acetylmuramate + Diphosphate (R11025, EC 2.7.7.99). Catalysed by N-acetyl-alpha-D-muramate 1-phosphate uridylyltransferase: mpg1 (ACBO_19520).

Serine biosynthesis, glycerate-3P => serine (module M00020, complete in this genome)
Step 1: 3-Phospho-D-glycerate <=> 3-Phosphonooxypyruvate. 3-Phospho-D-glycerate + NAD+ <=> 3-Phosphonooxypyruvate + NADH + H+ (R01513, EC 1.1.1.95). Catalysed by D-3-phosphoglycerate dehydrogenase / 2-oxoglutarate reductase: serA (ACBO_03280).
Step 2: 3-Phosphonooxypyruvate <=> O-Phospho-L-serine. O-Phospho-L-serine + 2-Oxoglutarate <=> 3-Phosphonooxypyruvate + L-Glutamate (R04173, EC 2.6.1.52). Catalysed by phosphoserine aminotransferase: serC (ACBO_21350).
Step 3: O-Phospho-L-serine <=> L-Serine. O-Phospho-L-serine + H2O <=> L-Serine + Orthophosphate (R00582, EC 3.1.3.3). Catalysed by phosphoserine phosphatase: serB (ACBO_30290); phosphoserine / homoserine phosphotransferase: thrH.

Phenylalanine biosynthesis, chorismate => phenylpyruvate => phenylalanine (module M00024, complete in this genome)
Step 1: Chorismate <=> Prephenate (R01715, EC 5.4.99.5). Catalysed by chorismate mutase / prephenate dehydratase: pheA (ACBO_10840).
Step 2: Prephenate <=> Phenylpyruvate. Prephenate <=> Phenylpyruvate + H2O + CO2 (R01373, EC 4.2.1.51). Catalysed by chorismate mutase / prephenate dehydratase: pheA.
Step 3: Phenylpyruvate <=> L-Phenylalanine. L-Phenylalanine + 2-Oxoglutarate <=> Phenylpyruvate + L-Glutamate (R00694, EC 2.6.1.1, 2.6.1.57, 2.6.1.9). Catalysed by aspartate aminotransferase: aspC (ACBO_09680); histidinol-phosphate aminotransferase: hisC, hisC2; aromatic-amino-acid transaminase: tyrB (ACBO_07720).

Tyrosine biosynthesis, chorismate => arogenate => tyrosine (module M00040, complete in this genome)
Step 1: Chorismate <=> Prephenate. Reaction R01715 (pheA), as in step 1 of module M00024.
Step 2: Prephenate <=> L-Arogenate. Oxaloacetate + L-Arogenate <=> L-Aspartate + Prephenate (R01731, EC 2.6.1.57). Catalysed by aromatic-amino-acid transaminase: tyrB.
Step 3: L-Arogenate <=> L-Tyrosine. L-Arogenate + NAD+ <=> L-Tyrosine + CO2 + NADH + H+ (R00732, EC 1.3.1.43). Catalysed by cyclohexadieny/prephenate dehydrogenase / 3-phosphoshikimate 1-carboxyvinyltransferase: aroA.

Proline biosynthesis, glutamate => proline (module M00015, complete in this genome)
Step 1: L-Glutamate <=> L-Glutamyl 5-phosphate. ATP + L-Glutamate <=> ADP + L-Glutamyl 5-phosphate (R00239, EC 2.7.2.11). Catalysed by glutamate 5-kinase: proB (ACBO_20150).
Step 2: L-Glutamyl 5-phosphate <=> L-Glutamate 5-semialdehyde. L-Glutamate 5-semialdehyde + Orthophosphate + NADP+ <=> L-Glutamyl 5-phosphate + NADPH + H+ (R03313, EC 1.2.1.41). Catalysed by glutamate-5-semialdehyde dehydrogenase: proA (ACBO_26590).
Step 3: L-Glutamate 5-semialdehyde <=> (S)-1-Pyrroline-5-carboxylate. L-Glutamate 5-semialdehyde <=> (S)-1-Pyrroline-5-carboxylate + H2O (R03314). Non-enzymatic.
Step 4: (S)-1-Pyrroline-5-carboxylate <=> L-Proline. L-Proline + NADP+ <=> (S)-1-Pyrroline-5-carboxylate + NADPH + H+ (R01251, EC 1.5.1.2). Catalysed by pyrroline-5-carboxylate reductase: proC (ACBO_25740).

Phosphatidylethanolamine (PE) biosynthesis, PA => PS => PE (module M00093, complete in this genome)
Step 1: Phosphatidate <=> CDP-diacylglycerol. CTP + Phosphatidate <=> Diphosphate + CDP-diacylglycerol (R01799, EC 2.7.7.41). Catalysed by phosphatidate cytidylyltransferase: cdsA (ACBO_13760).
Step 2: CDP-diacylglycerol <=> Phosphatidylserine. CDP-diacylglycerol + L-Serine <=> CMP + Phosphatidylserine (R01800, EC 2.7.8.8). Catalysed by CDP-diacylglycerol---serine O-phosphatidyltransferase: pssA (ACBO_04600).
Step 3: Phosphatidylserine <=> Phosphatidylethanolamine. Phosphatidylserine <=> Phosphatidylethanolamine + CO2 (R02055, EC 4.1.1.65). Catalysed by phosphatidylserine decarboxylase: psd (ACBO_30210).

Arginine biosynthesis, ornithine => arginine (module M00844, complete in this genome)
Step 1: Carbamoyl phosphate + L-Ornithine <=> L-Citrulline. Carbamoyl phosphate + L-Ornithine <=> Orthophosphate + L-Citrulline (R01398, EC 2.1.3.3). Catalysed by ornithine carbamoyltransferase: argF (ACBO_14630).
Step 2: L-Citrulline + L-Aspartate <=> N-(L-Arginino)succinate. ATP + L-Citrulline + L-Aspartate <=> AMP + Diphosphate + N-(L-Arginino)succinate (R01954, EC 6.3.4.5). Catalysed by argininosuccinate synthase: argG (ACBO_22060).
Step 3: N-(L-Arginino)succinate <=> L-Arginine + Fumarate. N-(L-Arginino)succinate <=> Fumarate + L-Arginine (R01086, EC 4.3.2.1). Catalysed by argininosuccinate lyase: argH (ACBO_28810).

Cysteine biosynthesis, serine => cysteine (module M00021, complete in this genome)
Step 1: L-Serine <=> O-Acetyl-L-serine. L-Serine + Acetyl-CoA <=> O-Acetyl-L-serine + CoA (R00586, EC 2.3.1.30). Catalysed by serine O-acetyltransferase: ACBO_00750, cysE (ACBO_13470).
Step 2: O-Acetyl-L-serine + Hydrogen sulfide <=> L-Cysteine. O-Acetyl-L-serine + Hydrogen sulfide <=> L-Cysteine + Acetate (R00897, EC 2.5.1.47). Catalysed by cysteine synthase: cysK (ACBO_16450).

Glutathione biosynthesis, glutamate => glutathione (module M00118, complete in this genome)
Step 1: L-Glutamate <=> gamma-L-Glutamyl-L-cysteine. ATP + L-Glutamate + L-Cysteine <=> ADP + Orthophosphate + gamma-L-Glutamyl-L-cysteine (R00894, EC 6.3.2.2). Catalysed by glutamate---cysteine ligase: gshA (ACBO_30130).
Step 2: gamma-L-Glutamyl-L-cysteine <=> Glutathione. ATP + gamma-L-Glutamyl-L-cysteine + Glycine <=> ADP + Orthophosphate + Glutathione (R00497, EC 6.3.2.3). Catalysed by glutathione synthase: gshB (ACBO_29860).

Phosphate acetyltransferase-acetate kinase pathway, acetyl-CoA => acetate (module M00579, complete in this genome)
Step 1: Acetyl-CoA <=> Acetyl phosphate. Acetyl-CoA + Orthophosphate <=> CoA + Acetyl phosphate (R00230, EC 2.3.1.8). Catalysed by phosphate acetyltransferase: pta (ACBO_26610).
Step 2: Acetyl phosphate <=> Acetate. ATP + Acetate <=> ADP + Acetyl phosphate (R00315, EC 2.7.2.1). Catalysed by acetate kinase: ackA (ACBO_26600).

Proline degradation, proline => glutamate (module M00970, complete in this genome)
Step 1: L-Proline <=> (S)-1-Pyrroline-5-carboxylate. L-Proline + Quinone <=> (S)-1-Pyrroline-5-carboxylate + Hydroquinone (R01253, EC 1.5.5.2). Catalysed by RHH-type transcriptional regulator, proline utilization regulon repressor / proline dehydrogenase / delta 1-pyrroline-5-carboxylate dehydrogenase: putA (ACBO_14190).
Step 2: (S)-1-Pyrroline-5-carboxylate <=> L-Glutamate 5-semialdehyde. L-Glutamate 5-semialdehyde <=> (S)-1-Pyrroline-5-carboxylate + H2O (R03314). Non-enzymatic.
Step 3: L-Glutamate 5-semialdehyde <=> L-Glutamate. L-Glutamate 5-semialdehyde + NADP+ + H2O <=> L-Glutamate + NADPH + H+ (R13148, EC 1.2.1.88). Catalysed by RHH-type transcriptional regulator, proline utilization regulon repressor / proline dehydrogenase / delta 1-pyrroline-5-carboxylate dehydrogenase: putA.

KDO2-lipid A biosynthesis, Raetz pathway, LpxL-LpxM type (module M00060, partly present)
Step 1: UDP-N-acetyl-alpha-D-glucosamine <=> UDP-3-O-(3-hydroxytetradecanoyl)-N-acetylglucosamine. (3R)-3-Hydroxytetradecanoyl-[acyl-carrier protein] + UDP-N-acetyl-alpha-D-glucosamine <=> Acyl-carrier protein + UDP-3-O-(3-hydroxytetradecanoyl)-N-acetylglucosamine (R04567, EC 2.3.1.129). Catalysed by UDP-N-acetylglucosamine acyltransferase: lpxA2 (ACBO_13830).
Step 2: UDP-3-O-(3-hydroxytetradecanoyl)-N-acetylglucosamine <=> UDP-3-O-(3-hydroxytetradecanoyl)-D-glucosamine. UDP-3-O-(3-hydroxytetradecanoyl)-N-acetylglucosamine + H2O <=> UDP-3-O-(3-hydroxytetradecanoyl)-D-glucosamine + Acetate (R04587, EC 3.5.1.108). Catalysed by UDP-3-O-[3-hydroxymyristoyl] N-acetylglucosamine deacetylase: lpxC (ACBO_29790).
Step 3: UDP-3-O-(3-hydroxytetradecanoyl)-D-glucosamine <=> UDP-2,3-bis(3-hydroxytetradecanoyl)glucosamine. UDP-3-O-(3-hydroxytetradecanoyl)-D-glucosamine + (3R)-3-Hydroxytetradecanoyl-[acyl-carrier protein] <=> UDP-2,3-bis(3-hydroxytetradecanoyl)glucosamine + Acyl-carrier protein (R04550, EC 2.3.1.191). Catalysed by UDP-3-O-[3-hydroxymyristoyl] glucosamine N-acyltransferase: lpxD (ACBO_13810).
Step 4: UDP-2,3-bis(3-hydroxytetradecanoyl)glucosamine <=> Lipid X. UDP-2,3-bis(3-hydroxytetradecanoyl)glucosamine + H2O <=> UMP + Lipid X (R04549, EC 3.6.1.54). Catalysed by UDP-2,3-diacylglucosamine hydrolase: lpxH (ACBO_14090).
Step 5: UDP-2,3-bis(3-hydroxytetradecanoyl)glucosamine + Lipid X <=> Lipid A disaccharide. UDP-2,3-bis(3-hydroxytetradecanoyl)glucosamine + Lipid X <=> UDP + Lipid A disaccharide (R04606, EC 2.4.1.182). Catalysed by lipid-A-disaccharide synthase: lpxB (ACBO_17470).
Step 6: Lipid A disaccharide <=> 2,3,2'3'-Tetrakis(3-hydroxytetradecanoyl)-D-glucosaminyl-1,6-beta-D-glucosamine 1,4'-bisphosphate. ATP + Lipid A disaccharide <=> ADP + 2,3,2'3'-Tetrakis(3-hydroxytetradecanoyl)-D-glucosaminyl-1,6-beta-D-glucosamine 1,4'-bisphosphate (R04657, EC 2.7.1.130). Catalysed by tetraacyldisaccharide 4'-kinase: lpxK (ACBO_19450).
Step 7: 2,3,2'3'-Tetrakis(3-hydroxytetradecanoyl)-D-glucosaminyl-1,6-beta-D-glucosamine 1,4'-bisphosphate <=> 3-Deoxy-D-manno-octulosonyl-lipid IV(A). 2,3,2'3'-Tetrakis(3-hydroxytetradecanoyl)-D-glucosaminyl-1,6-beta-D-glucosamine 1,4'-bisphosphate + CMP-3-deoxy-D-manno-octulosonate <=> 3-Deoxy-D-manno-octulosonyl-lipid IV(A) + CMP (R04658, EC 2.4.99.12). Catalysed by 3-deoxy-D-manno-octulosonic-acid transferase: kdtA (ACBO_29610).
Step 8: 3-Deoxy-D-manno-octulosonyl-lipid IV(A) <=> KDO2-lipid IVA. 3-Deoxy-D-manno-octulosonyl-lipid IV(A) + CMP-3-deoxy-D-manno-octulosonate <=> KDO2-lipid IVA + CMP (R05074, EC 2.4.99.13). Catalysed by 3-deoxy-D-manno-octulosonic-acid transferase: kdtA.
Step 9: KDO2-lipid IVA <=> Lauroyl-KDO2-lipid IV(A). Dodecanoyl-[acyl-carrier protein] + KDO2-lipid IVA <=> Lauroyl-KDO2-lipid IV(A) + Acyl-carrier protein (R05146, EC 2.3.1.241). Catalysed by Kdo2-lipid IVA lauroyltransferase/acyltransferase: htrB_1 (ACBO_21250), htrB_2 (ACBO_27240).
Step 10: Lauroyl-KDO2-lipid IV(A) <=> KDO2-lipid A. Reaction R05075. No gene is listed for this step.
